Biosynthesis of nucleotide sugars - Loxodonta africana (African savanna elephant)
KEGG pathway lav01250
Organism: Loxodonta africana (African savanna elephant) (Eukaryotes > Animals > Mammals > Proboscidea)
Genes are placed on KEGG's reference pathway by orthology. The organism may not use every step.
Class: Pathway map

CMP-Neu5Ac/Neu5Gc biosynthesis, animals, UDP-GlcNAc => CMP-Neu5Ac => CMP-Neu5Gc (module M00955, complete in this genome):
1) UDP-N-acetyl-alpha-D-glucosamine => N-Acetyl-D-mannosamine. UDP-N-acetyl-alpha-D-glucosamine + H2O <=> N-Acetyl-D-mannosamine + UDP (R00414, EC 3.2.1.183). Catalysed by bifunctional UDP-N-acetylglucosamine 2-epimerase / N-acetylmannosamine kinase: GNE (100654579).
2) N-Acetyl-D-mannosamine => N-Acetyl-D-mannosamine 6-phosphate. ATP + N-Acetyl-D-mannosamine <=> ADP + N-Acetyl-D-mannosamine 6-phosphate (R02705, EC 2.7.1.60). Catalysed by bifunctional UDP-N-acetylglucosamine 2-epimerase / N-acetylmannosamine kinase: GNE.
3) N-Acetyl-D-mannosamine 6-phosphate => N-Acetylneuraminate 9-phosphate. N-Acetylneuraminate 9-phosphate + Orthophosphate <=> N-Acetyl-D-mannosamine 6-phosphate + Phosphoenolpyruvate + H2O (R04435, EC 2.5.1.56, 2.5.1.57). Catalysed by sialic acid synthase: NANS (100659127).
4) N-Acetylneuraminate 9-phosphate => N-Acetylneuraminate. N-Acetylneuraminate 9-phosphate + H2O <=> N-Acetylneuraminate + Orthophosphate (R01805, EC 3.1.3.29). Catalysed by N-acylneuraminate-9-phosphatase: NANP (100668640).
5) N-Acetylneuraminate <=> CMP-N-acetylneuraminate. CTP + N-Acetylneuraminate <=> Diphosphate + CMP-N-acetylneuraminate (R01117, EC 2.7.7.43). Catalysed by N-acylneuraminate/3-deoxy-D-glycero-D-galacto-nononate cytidylyltransferase: CMAS (100659502).
6) CMP-N-acetylneuraminate <=> CMP-N-glycoloylneuraminate. CMP-N-acetylneuraminate + 2 Ferrocytochrome b5 + Oxygen + 2 H+ <=> CMP-N-glycoloylneuraminate + 2 Ferricytochrome b5 + H2O (R01115, EC 1.14.18.2). Catalysed by CMP-N-acetylneuraminate monooxygenase: 104846471.

UDP-GlcNAc biosynthesis, eukaryotes, Fru-6P => UDP-GlcNAc (module M00892, complete in this genome):
1) D-Fructose 6-phosphate => D-Glucosamine 6-phosphate. L-Glutamine + D-Fructose 6-phosphate <=> L-Glutamate + D-Glucosamine 6-phosphate (R00768, EC 2.6.1.16). Catalysed by glutamine---fructose-6-phosphate transaminase (isomerizing): GFPT1 (100672633), GFPT2 (100676756).
2) D-Glucosamine 6-phosphate => N-Acetyl-D-glucosamine 6-phosphate. Acetyl-CoA + D-Glucosamine 6-phosphate <=> CoA + N-Acetyl-D-glucosamine 6-phosphate (R02058, EC 2.3.1.4). Catalysed by glucosamine-phosphate N-acetyltransferase: GNPNAT1 (100676412).
3) N-Acetyl-D-glucosamine 6-phosphate <=> N-Acetyl-alpha-D-glucosamine 1-phosphate (R08193, EC 5.4.2.3). Catalysed by phosphoacetylglucosamine mutase: PGM3 (100677516).
4) N-Acetyl-alpha-D-glucosamine 1-phosphate => UDP-N-acetyl-alpha-D-glucosamine. UTP + N-Acetyl-alpha-D-glucosamine 1-phosphate <=> Diphosphate + UDP-N-acetyl-alpha-D-glucosamine (R00416, EC 2.7.7.23). Catalysed by UDP-N-acetylglucosamine/UDP-N-acetylgalactosamine diphosphorylase: UAP1 (100657458), UAP1L1 (100664908).

UDP-Glc biosynthesis, Glc => UDP-Glc (module M00549, complete in this genome):
1) alpha-D-Glucose => alpha-D-Glucose 6-phosphate. ATP + alpha-D-Glucose <=> ADP + alpha-D-Glucose 6-phosphate (R01786, EC 2.7.1.1, 2.7.1.2). Catalysed by hexokinase: HK2 (100660114), HK3 (100661681), HK1 (100669094), HKDC1 (100677445); glucokinase: GCK (100658238).
2) alpha-D-Glucose 6-phosphate => D-Glucose 1-phosphate. D-Glucose 1-phosphate <=> alpha-D-Glucose 6-phosphate (R00959, EC 5.4.2.2). Catalysed by phosphoglucomutase: PGM1 (100667216); phosphoglucomutase / phosphopentomutase: PGM2 (100671091).
3) D-Glucose 1-phosphate => UDP-glucose. UTP + D-Glucose 1-phosphate <=> Diphosphate + UDP-glucose (R00289, EC 2.7.7.9). Catalysed by UTP--glucose-1-phosphate uridylyltransferase: UGP2 (100659640).

GDP-Man biosynthesis, Man => GDP-Man (module M01015, complete in this genome):
1) D-Mannose => D-Mannose 6-phosphate. ATP + D-Mannose <=> ADP + D-Mannose 6-phosphate (R01326, EC 2.7.1.1). Catalysed by hexokinase: HK2, HK3, HK1, HKDC1.
2) D-Mannose 6-phosphate <=> D-Mannose 1-phosphate (R01818, EC 5.4.2.8). Catalysed by phosphomannomutase: PMM1 (100658618), PMM2 (100666107).
3) D-Mannose 1-phosphate => GDP-mannose. GTP + D-Mannose 1-phosphate <=> Diphosphate + GDP-mannose (R00885, EC 2.7.7.13). Catalysed by mannose-1-phosphate guanylyltransferase: GMPPA (100658934), GMPPB (100671939).

UDP-Gal biosynthesis, Gal => UDP-Gal (module M00554, complete in this genome):
1) alpha-D-Galactose => alpha-D-Galactose 1-phosphate. ATP + alpha-D-Galactose <=> ADP + alpha-D-Galactose 1-phosphate (R01092, EC 2.7.1.6). Catalysed by galactokinase: GALK1 (100671592).
2) alpha-D-Galactose 1-phosphate => UDP-alpha-D-galactose. UDP-glucose + alpha-D-Galactose 1-phosphate <=> D-Glucose 1-phosphate + UDP-alpha-D-galactose (R00955, EC 2.7.7.12). Catalysed by UDPglucose--hexose-1-phosphate uridylyltransferase: GALT (100672221).

GDP-L-Fuc biosynthesis, GDP-Man => GDP-L-Fuc (module M01016, complete in this genome):
1) GDP-mannose => GDP-4-dehydro-6-deoxy-D-mannose. GDP-mannose <=> GDP-4-dehydro-6-deoxy-D-mannose + H2O (R00888, EC 4.2.1.47). Catalysed by GDPmannose 4,6-dehydratase: GMDS (100664209).
2) GDP-4-dehydro-6-deoxy-D-mannose => GDP-L-fucose. GDP-L-fucose + NADP+ <=> GDP-4-dehydro-6-deoxy-D-mannose + NADPH + H+ (R05692, EC 1.1.1.271). Catalysed by GDP-L-fucose synthase: GFUS (100668781).

GDP-L-Fuc biosynthesis, L-Fuc => GDP-L-Fuc (module M01001, complete in this genome):
1) L-Fucose => L-Fucose 1-phosphate. ATP + L-Fucose <=> ADP + L-Fucose 1-phosphate (R03161, EC 2.7.1.52). Catalysed by fucokinase: FCSK (100672550).
2) L-Fucose 1-phosphate => GDP-L-fucose. GTP + L-Fucose 1-phosphate <=> Diphosphate + GDP-L-fucose (R01951, EC 2.7.7.30). Catalysed by fucose-1-phosphate guanylyltransferase: FPGT (104846008).

UDP-Xyl/L-Ara biosynthesis, UDP-Glc => UDP-Xyl => UDP-L-Ala (module M00997, partly present):
1) UDP-glucose => UDP-glucuronate. UDP-glucose + H2O + 2 NAD+ <=> UDP-glucuronate + 2 NADH + 2 H+ (R00286, EC 1.1.1.22). Catalysed by UDPglucose 6-dehydrogenase: UGDH (100659822).
2) UDP-glucuronate => UDP-D-xylose. UDP-glucuronate <=> UDP-D-xylose + CO2 (R01384, EC 4.1.1.35). Catalysed by UDP-glucuronate decarboxylase: UXS1 (100660689).
3) UDP-D-xylose <=> UDP-L-arabinose. Reaction R01473. No gene is listed for this step.

Further reactions:
- dTDP-glucose => dTDP-4-oxo-6-deoxy-D-glucose. dTDP-glucose <=> dTDP-4-oxo-6-deoxy-D-glucose + H2O (R06513, EC 4.2.1.46). Catalysed by dTDP-glucose 4,6-dehydratase: TGDS (100655726).
- D-Fructose 6-phosphate <=> D-Mannose 6-phosphate. D-Mannose 6-phosphate <=> D-Fructose 6-phosphate (R00772, EC 5.3.1.8). Catalysed by mannose-6-phosphate isomerase: MPI (100667321).
- N-Acetyl-alpha-D-galactosamine 1-phosphate => UDP-N-acetyl-D-galactosamine. UTP + N-Acetyl-alpha-D-galactosamine 1-phosphate <=> Diphosphate + UDP-N-acetyl-D-galactosamine (R10183, EC 2.7.7.83). Catalysed by UDP-N-acetylglucosamine/UDP-N-acetylgalactosamine diphosphorylase: UAP1, UAP1L1.
- D-Mannose 6-phosphate => 3-Deoxy-D-glycero-D-galacto-non-2-ulopyranosonate 9-phosphate. Phosphoenolpyruvate + D-Mannose 6-phosphate + H2O <=> 3-Deoxy-D-glycero-D-galacto-non-2-ulopyranosonate 9-phosphate + Orthophosphate (R11439, EC 2.5.1.132). Catalysed by sialic acid synthase: NANS.
- 3-Deoxy-D-glycero-D-galacto-non-2-ulopyranosonate => CMP-3-deoxy-D-glycero-D-galacto-non-2-ulopyranosonate. CTP + 3-Deoxy-D-glycero-D-galacto-non-2-ulopyranosonate <=> Diphosphate + CMP-3-deoxy-D-glycero-D-galacto-non-2-ulopyranosonate (R11441, EC 2.7.7.92). Catalysed by N-acylneuraminate/3-deoxy-D-glycero-D-galacto-nononate cytidylyltransferase: CMAS.
- myo-Inositol => D-Glucuronate. myo-Inositol + Oxygen <=> D-Glucuronate + H2O (R01184, EC 1.13.99.1). Catalysed by inositol oxygenase: MIOX (100655522).
- N-Acetyl-D-glucosamine => N-Acetyl-D-glucosamine 6-phosphate. ATP + N-Acetyl-D-glucosamine <=> ADP + N-Acetyl-D-glucosamine 6-phosphate (R01201, EC 2.7.1.59). Catalysed by N-acetylglucosamine kinase: NAGK (100667033).
- UDP-glucose <=> UDP-alpha-D-galactose (R00291, EC 5.1.3.2). Catalysed by UDP-glucose 4-epimerase: GALE (100666947).
- alpha-D-Glucose 6-phosphate <=> D-Fructose 6-phosphate (R13199, EC 5.3.1.9). Catalysed by glucose-6-phosphate isomerase: GPI (100655186).
- D-Fructose => D-Fructose 6-phosphate. ATP + D-Fructose <=> ADP + D-Fructose 6-phosphate (R00760, EC 2.7.1.1). Catalysed by hexokinase: HK2, HK3, HK1, HKDC1.
- D-Glucosamine => D-Glucosamine 6-phosphate. ATP + D-Glucosamine <=> ADP + D-Glucosamine 6-phosphate (R01961, EC 2.7.1.1). Catalysed by hexokinase: HK2, HK3, HK1, HKDC1.
- N-Acetyl-D-galactosamine => N-Acetyl-alpha-D-galactosamine 1-phosphate. N-Acetyl-D-galactosamine + ATP <=> N-Acetyl-alpha-D-galactosamine 1-phosphate + ADP (R08967, EC 2.7.1.157). Catalysed by N-acetylgalactosamine kinase: GALK2 (100673716).

Modules complete in this genome:
- UDP-Glc biosynthesis, Glc => UDP-Glc (M00549)
- UDP-Gal biosynthesis, Gal => UDP-Gal (M00554)
- UDP-GlcNAc biosynthesis, eukaryotes, Fru-6P => UDP-GlcNAc (M00892)
- CMP-Neu5Ac/Neu5Gc biosynthesis, animals, UDP-GlcNAc => CMP-Neu5Ac => CMP-Neu5Gc (M00955)
- GDP-L-Fuc biosynthesis, GDP-Man => GDP-L-Fuc (M01016)
- UDP-GlcNAc biosynthesis, GlcNAc => UDP-GlcNAc (M01003)
- GDP-Man biosynthesis, Man => GDP-Man (M01015)
- GDP-L-Fuc biosynthesis, L-Fuc => GDP-L-Fuc (M01001)
- GDP-Man biosynthesis, Fru-6P => GDP-Man (M01000)
